Path2Models BMID000000142622: Tryptophan metabolism
Organism: Mycobacterium tuberculosis RGTB423
6 reactions and 30 genes.
The model assigns no subsystems; reactions are grouped by the KEGG pathway of their KEGG reaction, so a group may be only a fragment of its pathway. Arrows are two-way because the pipeline did not curate directions.

reaction | equation | compartment | EC | gene rule | PMID
(S)-3-Hydroxybutanoyl-CoA:NAD+ oxidoreductase | H(+) + NADH(2-) + acetoacetyl-CoA(4-) ⇌ (S)-3-hydroxybutanoyl-CoA(4-) + NAD(+) | intracellular | 1.1.1.157, 1.1.1.211, 1.1.1.35 | MRGA423_05390 or MRGA423_10730 | -
(S)-3-Hydroxybutanoyl-CoA hydro-lyase | H2O + crotonoyl-CoA(4-) ⇌ (S)-3-hydroxybutanoyl-CoA(4-) | intracellular | 4.2.1.-, 4.2.1.116, 4.2.1.17, 4.2.1.55 | MRGA423_01425 or MRGA423_02875 or MRGA423_03940 or MRGA423_04195 or MRGA423_05390 or MRGA423_05675 or MRGA423_06075 or MRGA423_06695 or MRGA423_07120 or MRGA423_09230 or MRGA423_12040 or MRGA423_15515 or MRGA423_21260 or MRGA423_22190 or MRGA423_22435 or MRGA423_23780 | -
Acetyl-CoA:acetyl-CoA C-acetyltransferase | CoA + acetoacetyl-CoA(4-) ⇌ 2 acetyl-CoA(4-) | intracellular | 2.3.1.16, 2.3.1.9 | MRGA423_01565 or MRGA423_05385 or MRGA423_06710 or MRGA423_07095 or MRGA423_08290 or MRGA423_22235 or MRGA423_22415 or MRGA423_22475 | -
3-(indol-3-yl)pyruvate carboxy-lyase [(2-indol-3-yl)acetaldehyde-forming] | H(+) + 3-(indol-3-yl)pyruvate ⇌ CO(2) + indole-3-acetaldehyde | intracellular | 4.1.1.43, 4.1.1.74 | MRGA423_05350 | -
Glutaryl-CoA:(acceptor) 2,3-oxidoreductase (decarboxylating) | CO(2) + crotonoyl-CoA(4-) + a reduced electron-transfer flavoprotein ⇌ Electron-transferring flavoprotein + glutaryl-CoA(5-) | intracellular | 1.3.8.6, 1.3.99.7 | MRGA423_02515 | -
Indole-3-acetamide amidohydrolase | H2O + indole-3-acetamide ⇌ NH4(+) + indole-3-acetate | intracellular | 3.5.1.4 | MRGA423_07885 or MRGA423_17890 or MRGA423_21265 | -

Genes: MRGA423_05390, MRGA423_10730, MRGA423_01425, MRGA423_02875, MRGA423_03940, MRGA423_04195, MRGA423_05675, MRGA423_06075, MRGA423_06695, MRGA423_07120, MRGA423_09230, MRGA423_12040, MRGA423_15515, MRGA423_21260, MRGA423_22190, MRGA423_22435, MRGA423_23780, MRGA423_01565, MRGA423_05385, MRGA423_06710, MRGA423_07095, MRGA423_08290, MRGA423_22235, MRGA423_22415, MRGA423_22475, MRGA423_02515, MRGA423_05350, MRGA423_07885, MRGA423_17890, MRGA423_21265